SsalmonicidaATCC50377 (maureencarey/paradigm), a genome-scale metabolic model of an organism or community that the file does not name: subsystems with one or two reactions
The model file names no subsystems; reactions are grouped by the subsystem or pathway that their identifiers have in BiGG, VMH, KEGG or MetaCyc, so a group may be only a fragment of its pathway.

Biomass and maintenance functions
- ATP + H2O -> ADP + H+ + Phosphate in the cytosol. Nucleoside-triphosphatase (ATP) (EC 3.6.3.37, 3.6.3.49, 3.6.3.35, 3.6.3.12, 3.6.3.20, 3.6.3.18, 3.6.4.11, 3.6.3.34, 3.6.3.17, 3.6.3.23, 3.6.3.4, 3.6.4.4, 3.6.3.24, 3.6.1.5, 3.6.3.50, 3.6.3.51, 3.6.4.3, 3.6.3.52, 3.6.3.32, 3.6.3.8, 3.6.3.25, 3.6.3.33, 3.6.3.2, 3.6.3.31, 3.6.3.46, 3.6.1.3, 3.6.4.8, 3.6.3.22, 3.6.3.29, 3.6.3.15, 3.6.3.3, 3.6.3.6, 3.6.4.13, 3.6.3.14, 3.6.3.9, 3.6.3.11, 3.6.3.16, 3.6.3.30, 3.6.4.1, 3.6.3.27, 3.6.4.10, 3.6.4.12, 3.6.1.8, 3.6.3.38, 3.6.3.39, 3.6.3.26, 3.6.3.44, 3.6.3.53, 3.6.3.7, 3.6.4.6, 3.6.3.21, 3.6.4.9, 3.6.3.19, 3.6.3.28, 3.6.3.40, 3.6.3.48, 3.6.3.36, 3.6.3.1, 3.6.3.43, 3.6.3.5, 3.6.4.5, 3.6.4.2, 3.6.3.54, 3.6.1.15, 3.6.4.7, 3.6.3.42, 3.6.3.41, 3.6.3.47, 3.6.3.10), encoded by SS50377_12986-t26_1-p1 or SS50377_13850-t26_1-p1 or SS50377_14414-t26_1-p1 or SS50377_15301-t26_1-p1 or SS50377_17850-t26_1-p1 or SS50377_18328-t26_1-p1.
- ATP + H2O -> ADP + H+ + Phosphate in the cytosol. ATP maintenance requirement (EC 3.6.3.37, 3.6.3.49, 3.6.3.35, 3.6.3.12, 3.6.3.20, 3.6.3.18, 3.6.4.11, 3.6.3.34, 3.6.3.17, 3.6.3.23, 3.6.3.4, 3.6.4.4, 3.6.3.24, 3.6.1.5, 3.6.3.50, 3.6.3.51, 3.6.4.3, 3.6.3.52, 3.6.3.32, 3.6.3.8, 3.6.3.25, 3.6.3.33, 3.6.3.2, 3.6.3.31, 3.6.3.46, 3.6.1.3, 3.6.4.8, 3.6.3.22, 3.6.3.29, 3.6.3.15, 3.6.3.3, 3.6.3.6, 3.6.4.13, 3.6.3.14, 3.6.3.9, 3.6.3.11, 3.6.3.16, 3.6.3.30, 3.6.4.1, 3.6.3.27, 3.6.4.10, 3.6.4.12, 3.6.1.8, 3.6.3.38, 3.6.3.39, 3.6.3.26, 3.6.3.44, 3.6.3.53, 3.6.3.7, 3.6.4.6, 3.6.3.21, 3.6.4.9, 3.6.3.19, 3.6.3.28, 3.6.3.40, 3.6.3.48, 3.6.3.36, 3.6.3.1, 3.6.3.43, 3.6.3.5, 3.6.4.5, 3.6.4.2, 3.6.3.54, 3.6.1.15, 3.6.4.7, 3.6.3.42, 3.6.3.41, 3.6.3.47, 3.6.3.10), no gene assigned.

Selenoamino acid metabolism
- ATP + H2O + Selenide -> AMP + Phosphate + Selenophosphate in the cytosol. Selenophosphate synthase (EC 2.7.9.3), encoded by SS50377_16780-t26_1-p1.
- O-Acetyl-L-serine + Selenide -> Acetate + 2 H+ + Selenocysteine in the cytosol. O3-Acetyl-L-serine acetate-lyase (adding hydrogen sulfide), cytosol (EC 2.5.1.47), encoded by SS50377_14395-t26_1-p1 or SS50377_16792-t26_1-p1.

Arabinose Metabolism
- D Arabinose + Nicotinamide adenine dinucleotide phosphate -> D Arabinono 1 4 lactone + H+ + Nicotinamide adenine dinucleotide phosphate - reduced in the cytosol. D arabinose 1 dehydrogenase  NADP (EC 1.1.1.117), encoded by SS50377_13549-t26_1-p1.
- D Arabinose + Nicotinamide adenine dinucleotide -> D Arabinono 1 4 lactone + H+ + Nicotinamide adenine dinucleotide - reduced in the cytosol. ARAB1D1 (EC 1.1.1.117, 1.1.1.116), encoded by SS50377_13549-t26_1-p1.

Fructose and mannose metabolism
- D-Fructose 1-phosphate -> Dihydroxyacetone phosphate + D-Glyceraldehyde in the cytosol. D Fructose 1 phosphate D glyceraldehyde 3 phosphate lyase (EC 4.1.2.13), encoded by SS50377_10475-t26_1-p1.
- D-Glucose + H+ + Nicotinamide adenine dinucleotide phosphate - reduced -> Nicotinamide adenine dinucleotide phosphate + D-Sorbitol in the cytosol. D sorbitol reductase (EC 1.1.1.21), encoded by SS50377_13549-t26_1-p1.

Nicotinate and nicotinamide metabolism
- H+ + Nicotinate + 5-Phospho-alpha-D-ribose 1-diphosphate -> Nicotinate D-ribonucleotide + Diphosphate in the cytosol. NAPRTase (rev) (EC 2.4.2.11), encoded by SS50377_13674-t26_1-p1.

Aminosugar metabolism
- UDP-N-acetyl-D-glucosamine -> UDP-N-acetyl-D-galactosamine in the cytosol. UDP-N-acetylglucosamine 4-epimerase (EC 5.1.3.2, 5.1.3.7), encoded by (SS50377_17325-t26_1-p1 and SS50377_17325-t26_1-p1) or SS50377_17322-t26_1-p1 or SS50377_17325-t26_1-p1.

Aromatic Compounds Degradation, B Ketoadipate pathway
- Coniferyl aldehyde + H2O + Nicotinamide adenine dinucleotide -> Ferulate + 2 H+ + Nicotinamide adenine dinucleotide - reduced in the cytosol. Coniferyl aldehyde dehydrogenase (EC 1.2.1.68), encoded by SS50377_17068-t26_1-p1.

Vitamins and Cofactor Biosynthesis
- D-4'-Phosphopantothenate + CTP + L-Cysteine -> N-((R)-4-Phosphopantothenoyl)-L-cysteine + CDP + H+ + Phosphate in the cytosol. Phosphopantothenate-cysteine ligase (EC 6.3.2.5), encoded by SS50377_11314-t26_1-p1 or SS50377_11331-t26_1-p1 or SS50377_15981-t26_1-p1.

Glycerolipid Synthesis
- CDP-Diacylglycerol Hp specific + Glycerol 3-phosphate -> CMP + H+ + Phosphatidylglycerol phosphate Hp specific in the cytosol. PGSA HP (EC 2.7.8.5), encoded by SS50377_15571-t26_1-p1.
- H+ + Phosphatidylserine Hp specific -> CO2 + Phosphatidylethanolamine Hp specific in the cytosol. PSD HP (EC 4.1.1.65), encoded by SS50377_12786-t26_1-p1.

1 2 Propanediol Catabolism
- H+ + Nicotinamide adenine dinucleotide - reduced + Propanal -> Nicotinamide adenine dinucleotide + 1-Propanol in the cytosol. Alcohol dehydrogenase Propanal (EC 1.1.1.1, 1.1.1.202), encoded by SS50377_14312-t26_1-p1.

Nucleotide sugar metabolism
- H+ + UDP-D-glucuronate -> CO2 + UDP-D-xylose in the cytosol. UDP-D-glucuronate decarboxylase (EC 4.1.1.35), encoded by SS50377_17322-t26_1-p1.

Galactose metabolism
- Beta D-Galactose -> D-Galactose in the cytosol. Aldose 1-epimerase (galactose) (EC 5.1.3.3), encoded by SS50377_14390-t26_1-p1.

Nitrite metabolism
- 2 H+ + Hydroxylamine + Nicotinamide adenine dinucleotide - reduced -> H2O + Nicotinamide adenine dinucleotide + Ammonium in the cytosol. Hydroxylamine reductase (EC 1.7.99.1, 1.7.1.10), encoded by SS50377_15959-t26_1-p1.
- Nitrate + Reduced thioredoxin -> H2O + Nitrite + Oxidized thioredoxin in the cytosol. NTRARz, encoded by SS50377_13435-t26_1-p1.

Cofactor recycling
- Ferricytochrome b5 -> Ferrocytochrome b5 in the cytosol. Ferrocytochrome b5 recycle, cytosol, encoded by SS50377_16182-t26_1-p1.

Cofactor and Prosthetic Group Metabolism
- Hydrogen peroxide + Reduced thioredoxin -> 2 H2O + Oxidized thioredoxin in the cytosol. Hydrogen peroxide reductase (thioredoxin) (EC 1.11.1.16), encoded by SS50377_13435-t26_1-p1.

Pentose and glucuronate interconversions
- L-Arabinose + H+ + Nicotinamide adenine dinucleotide phosphate - reduced -> L Arabinitol + Nicotinamide adenine dinucleotide phosphate in the cytosol. Arabinose reductase (EC 1.1.1.2, 1.1.1.21), encoded by SS50377_13549-t26_1-p1.

Riboflavin metabolism
- 2 5 diamino 6 ribitylamino 4 3H pyrimidinone 5 phosphate + H2O + H+ -> 5-Amino-6-(5'-phosphoribitylamino)uracil + Ammonium in the cytosol. 2 5 diamino 6 ribitylamino 4 3H  pyrimidinone 5  phosphate deaminase, encoded by SS50377_18738-t26_1-p1.

Fatty acid biosynthesis
- ATP + Coenzyme A + Octadecadienoate n C182 -> AMP + Octadecynoyl CoA n C182CoA + Diphosphate in the cytosol. Fatty acid  CoA ligase  octadecynoate, encoded by SS50377_17341-t26_1-p1.
- (R)-3-Hydroxybutanoyl-[acyl-carrier protein] -> But-2-enoyl-[acyl-carrier protein] + H2O in the cytosol. 3-hydroxyacyl-[acyl-carrier-protein] dehydratase (n-C4:0), no gene assigned.

Xylose Metabolism
- H+ + Nicotinamide adenine dinucleotide phosphate - reduced + D-Xylose -> Nicotinamide adenine dinucleotide phosphate + Xylitol in the cytosol. Xylose reductase (EC 1.1.1.307, 1.1.1.21), encoded by SS50377_13549-t26_1-p1.

ORN transport
- ATP [cytosol] + H2O [cytosol] + Ornithine [extracellular space] -> ADP [cytosol] + H+ [cytosol] + Ornithine [cytosol] + Phosphate [cytosol]. Ornithine transport via ABC system (EC 3.6.3.21), encoded by SS50377_11567-t26_1-p1.

Glyoxylate and dicarboxylate metabolism
- 4 Hydroxy 2 oxoglutarate -> Glyoxylate + Pyruvate in the cytosol. 2-dehydro-3-deoxy-phosphogluconate aldolase (EC 4.1.3.42, 4.1.3.16), encoded by SS50377_12361-t26_1-p1.
- Glyoxylate + H2O + Nicotinamide adenine dinucleotide -> 2 H+ + Nicotinamide adenine dinucleotide - reduced + Oxalate in the cytosol. Glyoxylate oxidase, encoded by SS50377_17068-t26_1-p1.

CoA Biosynthesis
- D-4'-Phosphopantothenate + ATP + L-Cysteine -> N-((R)-4-Phosphopantothenoyl)-L-cysteine + AMP + H+ + Diphosphate in the cytosol. 4'-Phosphopantothenate:L-cysteine ligase (EC 6.3.2.5), encoded by SS50377_15981-t26_1-p1.

Carbohydrate Metabolism
- Alpha D-glucose -> D-Glucose in the cytosol. Aldose 1-epimerase (EC 5.1.3.3), encoded by SS50377_14390-t26_1-p1.

Cysteine and methionine metabolism
- O-Acetyl-L-serine + Thiosulfate -> Acetate + H+ + S-Sulfo-L-cysteine in the cytosol. O3-Acetyl-L-serine acetate-lyase (adding hydrogen sulfide), cytosol (EC 2.5.1.47), encoded by SS50377_14395-t26_1-p1 or SS50377_16792-t26_1-p1.

Nucleotides and nucleic acids
- ATP + Deoxycytidine -> ADP + DCMP + H+ in the cytosol. Deoxycytidine kinase (EC 2.7.1.213, 2.7.1.74, 2.7.1.145), encoded by SS50377_17730-t26_1-p1.
- H+ + Nebularine + Phosphate -> Purine + Alpha-D-Ribose 1-phosphate in the cytosol. Purine nucleoside phosphorylase  nebularine (EC 2.4.2.1), encoded by SS50377_17789-t26_1-p1.

Amino acids and related molecules
- O-Acetyl-L-serine + Selenide -> Acetate + S-Sulfo-L-cysteine in the cytosol. Cysteine synthase  Selenide, encoded by SS50377_14395-t26_1-p1.
- Reduced glutathione + H2O -> Cys Gly + L-Glutamate in the extracellular space. Gamma glutamyltransferase (EC 3.4.19.13), no gene assigned.

Ascorbate and aldarate metabolism
- D Glucurone + 2 H2O + Nicotinamide adenine dinucleotide -> D-Glucarate + 3 H+ + Nicotinamide adenine dinucleotide - reduced in the cytosol. Aldehyde dehydrogenase  D Glucuronolactone  NADH (EC 1.2.1.3), encoded by SS50377_17068-t26_1-p1.

Lipids
- 0.01 CDPdiacylglycerol B subtilis + Glycerol 3-phosphate -> CMP + H+ + 0.01 Phosphatidylglycerophosphate B subtilis in the cytosol. CDPdiacylglycerolsn glycerol 3 phosphate 3 phosphatidyltransferase, encoded by SS50377_15571-t26_1-p1.

Aminosugars metabolism
- UDP-N-acetyl-D-glucosamine -> UDP N acetyl D galactosamine in the cytosol. UDP N acetylglucosamine 4 epimerase (EC 5.1.3.2, 5.1.3.7), encoded by SS50377_15347-t26_1-p1.
- Acetyl-CoA + D-Glucosamine 6-phosphate -> N-Acetyl-D-glucosamine 6-phosphate + Coenzyme A + H+ in the cytosol. N acetylglucosamine 6 phosphate synthase (EC 2.3.1.4), encoded by SS50377_14549-t26_1-p1 or SS50377_14553-t26_1-p1.

Glyoxylate Metabolism
- ATP + (R)-Glycerate -> 3-Phospho-D-glycerate + ADP + H+ in the cytosol. Glycerate kinase (EC 2.7.1.31), encoded by SS50377_14923-t26_1-p1.

Murein Recycling
- L-alanine-L-glutamate + H2O -> L-Alanine + L-Glutamate in the cytosol. L-alanyl-gamma-L-glutamate peptidase (EC 3.4.13.18), encoded by SS50377_13611-t26_1-p1 or SS50377_15464-t26_1-p1 or SS50377_16941-t26_1-p1.
- N-Acetyl-D-glucosamine + ATP -> N-Acetyl-D-glucosamine 6-phosphate + ADP + H+ in the cytosol. N-acetylglucosamine kinase (EC 2.7.1.59), encoded by SS50377_17536-t26_1-p1.

TCA cycle
- ATP + Bicarbonate + Pyruvate -> ADP + H+ + Oxaloacetate + Phosphate in the cytosol. Pyruvate carboxylase (EC 6.4.1.1), encoded by SS50377_12361-t26_1-p1.

Sphingolipid metabolism
- H+ + Palmitoyl-CoA (n-C16:0CoA) + L-Serine -> 3 Dehydrosphinganine + CO2 + Coenzyme A in the cytosol. Serine C palmitoyltransferase (EC 2.3.1.50), encoded by (SS50377_12195-t26_1-p1 and SS50377_14855-t26_1-p1) or SS50377_14855-t26_1-p1.

beta-Alanine metabolism
- Beta-Aminopropion aldehyde + H2O + Nicotinamide adenine dinucleotide -> Beta-Alanine + 2 H+ + Nicotinamide adenine dinucleotide - reduced in the cytosol. Beta-Aminopropion aldehyde NAD+ oxidoreductase, encoded by SS50377_17068-t26_1-p1.

Glycogen and sucrose metabolism
- H2O + Sucrose 6-phosphate -> Phosphate + Sucrose in the cytosol. Sucrose-phosphate phosphatase (EC 3.1.3.24), encoded by SS50377_10299-t26_1-p1.

Amino sugar and nucleotide sugar metabolism
- UDP-D-xylose -> UDP-L-arabinose in the cytosol. UDP-L-arabinose 4-epimerase (EC 5.1.3.5), encoded by SS50377_17325-t26_1-p1.

Biosynthesis of unsaturated fatty acids
- Malonyl CoA C24H33N7O19P3S + Palmitoyl-CoA (n-C16:0CoA) -> 3-Oxooctadecanoyl-CoA + CO2 + Coenzyme A in the cytosol. 3-oxoacyl-CoA synthase (18:0) (EC 2.3.1.199), encoded by SS50377_18628-t26_1-p1.
- 2 Ferrocytochrome b5 + 2 H+ + O2 + Stearoyl-CoA (n-C18:0CoA) -> 2 Ferricytochrome b5 + 2 H2O + (9Z)-octadecenoyl-coa in the cytosol. Stearoyl-CoA delta9-desaturase (EC 1.14.19.1), encoded by SS50377_16182-t26_1-p1.

Methane metabolism
- Carbon monoxide + Flavin adenine dinucleotide oxidized + H2O -> CO2 + Flavin adenine dinucleotide reduced in the cytosol. Carbon-monoxide:acceptor oxidoreductase, encoded by SS50377_15959-t26_1-p1 and SS50377_15959-t26_1-p1.

N-Glycan biosynthesis
- Dolichol phosphate C15H27O4P + 2 H+ + UDP-N-acetyl-D-glucosamine -> PP-Dol(-a1)GlcNAc + UMP in the cytosol. UDP-GlcNAc:dolichyl-phosphate N-acetylglucosaminephosphotransferase, encoded by SS50377_14005-t26_1-p1.
- PP-Dol(-a1)GlcNAc + UDP-N-acetyl-D-glucosamine -> PP-Dol(-a1)GlcNAc(4-b1)GlcNAc + H+ + UDP in the cytosol. UDP-GlcNAc:dolichyl-pyrophosphoryl-GlcNAc GlcNAc transferase, encoded by SS50377_11389-t26_1-p1 or SS50377_13972-t26_1-p1.

Pyruvate metabolism;Glyoxylate metabolism
- 2 Reduced ferredoxin -> 2 Oxidized ferredoxin + Hydrogen + 2 H+ in the cytosol. (FeFe)-hydrogenase, cytoplasm (EC 1.12.99.-, 1.12.7.2), encoded by SS50377_12678-t26_1-p1.

Coenzymes and prosthetic groups
- Dethiobiotin + 2 Sulfur -> Biotin + Hydrogen sulfide + H+ in the cytosol. Biotin synthase (EC 2.8.1.6), encoded by SS50377_14972-t26_1-p1.

Lipopolysaccharide Biosynthesis / Recycling
- ADP-D-glycero-D-manno-heptose -> ADP-L-glycero-D-manno-heptose in the cytosol. ADP-D-glycero-D-manno-heptose epimerase (EC 5.1.3.20), encoded by SS50377_17325-t26_1-p1.

Other Amino Acid Metabolism
- Choline + Nicotinamide adenine dinucleotide -> Betaine aldehyde + H+ + Nicotinamide adenine dinucleotide - reduced in the cytosol. Choline dehydrogenase (EC 1.1.1.1), encoded by SS50377_15548-t26_1-p1 or SS50377_16326-t26_1-p1.

Citric Acid Cycle
- Fumarate + H2O -> L-Malate in the cytosol. Fumarase (EC 4.2.1.2), no gene assigned.
- L-Malate + Nicotinamide adenine dinucleotide -> H+ + Nicotinamide adenine dinucleotide - reduced + Oxaloacetate in the cytosol. Malate dehydrogenase (EC 1.1.1.299, 1.1.1.37), encoded by SS50377_15717-t26_1-p1.

Histidine metabolism
- ATP + Alpha-D-Ribose 5-phosphate -> AMP + H+ + 5-Phospho-alpha-D-ribose 1-diphosphate in the cytosol. Phosphoribosylpyrophosphate synthetase (EC 2.7.6.1), encoded by SS50377_16829-t26_1-p1.
- H2O + Imidazole-4-acetaldehyde + Nicotinamide adenine dinucleotide -> 2 H+ + Imidazole-4-acetate + Nicotinamide adenine dinucleotide - reduced in the cytosol. Imidazole acetaldeyde dehydrogenase (EC 1.2.1.3), encoded by SS50377_17068-t26_1-p1.

Biotin metabolism
- ATP + Biotin + H+ -> Biotinyl 5 AMP + Diphosphate in the cytosol. Biotin acetyl CoA carboxylase ligase (EC 6.3.4.9, 6.3.4.10, 6.3.4.15, 6.3.4.11, 6.2.1.11), encoded by SS50377_11530-t26_1-p1.

Fatty Acid Degradation
- ATP + Coenzyme A + Tetradecanoate (n-C14:0) -> AMP + Diphosphate + Tetradecanoyl-CoA (n-C14:0CoA) in the cytosol. Fatty acid  CoA ligase  tetradecanoate, encoded by SS50377_17341-t26_1-p1.

Translation
- 2 H+ + Alpha-D-Ribose 5-phosphate + Uracil -> H2O + Pseudouridine 5 phosphate C9H11N2O9P in the cytosol. Pseudouridylate synthase, encoded by SS50377_18738-t26_1-p1.

Thiamin Biosynthesis
- L-Cysteine + 1-deoxy-D-xylulose + L-Tyrosine -> 4-Hydroxy-benzyl alcohol + 4-Methyl-5-(2-hydroxyethyl)-thiazole + CO2 + H2O + H+ + Ammonium + Pyruvate in the cytosol. THZSN, encoded by SS50377_17252-t26_1-p1.

Redox Metabolism
- Formaldehyde + H2O + Nicotinamide adenine dinucleotide -> Formate + 2 H+ + Nicotinamide adenine dinucleotide - reduced in the cytosol. Aldehyde dehydrogenase  formaldehyde  NAD (EC 1.2.1.46), encoded by SS50377_17068-t26_1-p1.
- 2 H+ [cytosol] + Menaquinol 8 [cytosol] + 0.5 O2 [cytosol] -> H2O [cytosol] + 2 H+ [extracellular space] + Menaquinone 8 [cytosol]. CYTBD2, no gene assigned.

Arginine and proline metabolism;Urea cycle and metabolism of amino groups
- Carbamoyl phosphate + Ornithine -> L-Citrulline + Phosphate in the cytosol. Ornithine carbamoyltransferase (EC 2.1.3.3), encoded by SS50377_15405-t26_1-p1.

Cofactor biosynthesis: Riboflavin biosynthesis
- ATP + FMN + 2 H+ -> Flavin adenine dinucleotide oxidized + Diphosphate in the cytosol. ATP:FMN adenylyltransferase (EC 2.7.7.2), encoded by SS50377_13837-t26_1-p1.

Alternate Carbon, Butanediol Metabolism
- R Acetoin + Coenzyme A + Nicotinamide adenine dinucleotide -> Acetaldehyde + Acetyl-CoA + H+ + Nicotinamide adenine dinucleotide - reduced in the cytosol. Acetoin dehydrogenase, encoded by SS50377_13007-t26_1-p1.

Fatty acid synthesis
- ATP + Coenzyme A + Decanoate (n-C10:0) -> AMP + Decanoyl-CoA (n-C10:0CoA) + Diphosphate in the cytosol. Butyrate Coenzyme A Ligase, no gene assigned.

Vitamins & Cofactor Biosynthesis
- H+ + Nicotinamide adenine dinucleotide - reduced + Oxaloacetate -> L-Malate + Nicotinamide adenine dinucleotide in the cytosol. MDHi2 (EC 1.1.1.299, 1.1.1.37), no gene assigned.
- L-Malate + Nicotinamide adenine dinucleotide phosphate -> H+ + Nicotinamide adenine dinucleotide phosphate - reduced + Oxaloacetate in the cytosol. MDHy (EC 1.1.1.82, 1.1.1.299), no gene assigned.

ATP-driven transport
- ATP [cytosol] + H2O [cytosol] + L-Serine [extracellular space] -> ADP [cytosol] + H+ [cytosol] + Phosphate [cytosol] + L-Serine [cytosol]. L-serine transport via ABC system, no gene assigned.
- ATP [cytosol] + Glycine [extracellular space] + H2O [cytosol] -> ADP [cytosol] + Glycine [cytosol] + H+ [cytosol] + Phosphate [cytosol]. Glycine transport via ABC system, no gene assigned.

Phosphoglycerolipid metabolism
- CTP + H+ + 1-(9Z)-octadecenoyl,2-hexadecanoyl-sn-glycerol 3-phosphate -> CDP-1-(11Z)-octadecenoyl,2-hexadecanoyl-sn-glycerol + Diphosphate in the cytosol. CDP-diacylglycerol synthase (18:1(9Z)/16:0), no gene assigned.

Folate biosynthesis
- 10-Formyltetrahydrofolate + ATP + L-Glutamate -> 10-Formyltetrahydrofolyl L-glutamate + ADP + Phosphate in the cytosol. 10-Formyltetrahydrofolate:L-glutamate ligase (ADP-forming) (EC 6.3.2.17), no gene assigned.

Calvin cycle/Pentose phosphate pathway
- D-Fructose 6-phosphate + Phosphate -> Acetyl phosphate + D-Erythrose 4-phosphate + H2O in the cytosol. Phosphoketolase (fructose-6-phosphate utilizing), no gene assigned.

Amino acid metabolism: Valine, Leucine and Isoleucine biosynthesis
- Nicotinamide adenine dinucleotide + D-erythro-3-Methylmalate -> 2-Oxobutanoate + CO2 + Nicotinamide adenine dinucleotide - reduced in the cytosol. D-erythro-3-methylmalate: NAD oxidoreductase, no gene assigned.

Amino acid metabolism: Cysteine and Methionine metabolism
- 6 Reduced ferredoxin + 7 H+ + Sulfite -> 6 Oxidized ferredoxin + 3 H2O + Hydrogen sulfide in the cytosol. Ferredoxin-sulfite reductase, no gene assigned.

Phosphate and sulfur
- 3 H2O + Hydrogen sulfide + 3 Nicotinamide adenine dinucleotide phosphate -> 4 H+ + 3 Nicotinamide adenine dinucleotide phosphate - reduced + Sulfite in the cytosol. Sulfite reductase  NADPH2 (EC 1.8.1.2), no gene assigned.

Glutathione metabolism
- Reduced glutathione + H2O -> Cys Gly + L-Glutamate in the cytosol. Glutathione hydralase (periplasmic) (EC 3.4.19.13), no gene assigned.

Photorespiration/Glyoxylate Degredation
- Glycine + H2O + Nicotinamide adenine dinucleotide -> Glyoxylate + H+ + Nicotinamide adenine dinucleotide - reduced + Ammonium in the cytosol. Gylcine dehydrogenase (deamidating), no gene assigned.

Phenylalanine, tyrosine and tryptophan biosynthesis
- Chorismate + Ammonium -> Anthranilate + H2O + H+ + Pyruvate in the cytosol. Anthranilate synthase 2 (EC 4.1.3.27), no gene assigned.

Secondary transporters
- Sodium [cytosol] + Sulfite [cytosol] -> Sodium [extracellular space] + Sulfite [extracellular space]. HMR 3951, no gene assigned.

Pyruvate Met
- Acetyl phosphate + H2O -> Acetate + H+ + Phosphate in the cytosol. Acylphosphatase (2) (EC 3.6.1.7), no gene assigned.